Fatty acid biosynthesis in Homo sapiens
Subsystem of blankName (saracardoso/Metabolic_Models), a genome-scale metabolic model of Homo sapiens. It holds 62 reactions and 22 genes.

1. MAR00709, EC 3.1.2.2, 3.1.2.22
   H2O + palmitoyl-CoA => CoA + H+ + palmitate  (peroxisome)
   Genes: ACOT7 or ACOT2 or PPT1 or BAAT or ACOT4 or ACOT1 or ACOT6 or PPT2 or EGFL8
   Evidence: PMID 10092594, 6151837 Closed in the default model.

2. MAR02172, EC 3.1.2.14, 3.1.2.21
   dodecanoyl-[ACP] + H2O => [ACP] + H+ + lauric acid  (cytosol)
   Genes: OLAH or FASN

3. MAR02150, EC 2.3.1.85
   [ACP] + acetyl-CoA => acetyl-[ACP] + CoA  (cytosol)
   Genes: FASN
   Evidence: PMID 11750882, 4452359, 6137188, 7567999, 7834997, 8962082

4. MAR02151, EC 2.3.1.85, 2.3.1.39
   [ACP] + malonyl-CoA => CoA + malonyl-[ACP]  (cytosol)
   Genes: MCAT or FASN
   Evidence: PMID 11750882, 12882974, 4452359, 6137188, 7567999, 7834997, 8962082

5. 3-Oxoacyl-Acp Synthase, Mitochondrial Polyunsaturated Fatty Acid Biosynthesis (MAR02322), EC 2.3.1.85
   H+ + hexadecanoyl-[ACP] + malonyl-[ACP] => [ACP] + CO2 + 3-Oxostearoyl-ACP  (cytosol)
   Genes: OXSM
   Evidence: PMID 11750882, 4452359, 6137188, 7567999, 7834997, 8962082

6. Fatty Acid Synthase Polyunsaturated Fatty Acid Biosynthesis (MAR02323), EC 2.3.1.85
   H+ + NADPH + 3-Oxostearoyl-ACP => NADP+ + 3-Hydroxystearoyl-ACP  (cytosol)
   Genes: FASN
   Evidence: PMID 11750882, 4452359, 6137188, 7567999, 7834997, 8962082

7. Fatty Acid Synthase Polyunsaturated Fatty Acid Biosynthesis (MAR02325), EC 2.3.1.85
   3-Hydroxystearoyl-ACP => H2O + (2E)-Octadecenoyl-ACP  (cytosol)
   Genes: FASN
   Evidence: PMID 7567999

8. Fatty Acid Synthase Polyunsaturated Fatty Acid Biosynthesis (MAR02327), EC 2.3.1.85
   H+ + NADPH + (2E)-Octadecenoyl-ACP => NADP+ + Stearoyl-ACP  (cytosol)
   Genes: FASN
   Evidence: PMID 7567999

9. Oleoyl-Acp Hydrolase (MAR02329), EC 2.3.1.85
   H2O + Stearoyl-ACP => [ACP] + H+ + stearate  (cytosol)
   Genes: OLAH
   Evidence: PMID 7567999

10. MAR02177, EC 3.1.2.14, 2.3.1.85
   H2O + tetradecanoyl-[ACP] => [ACP] + H+ + myristic acid  (cytosol)
   Genes: OLAH or FASN

11. MAR02182, EC 3.1.2.14, 2.3.1.85
   H2O + hexadecanoyl-[ACP] => [ACP] + H+ + palmitate  (cytosol)
   Genes: OLAH or FASN
   Evidence: PMID 7567999

12. Fas180 (MAR11305), EC 2.7.1.91
   3 H+ + malonyl-CoA + 2 NADPH + palmitate => CO2 + CoA + H2O + 2 NADP+ + stearate  (cytosol)
   Evidence: PMID 22041191 Closed in the default model.

13. MAR02248, EC 3.1.2.14, 2.3.1.85
   H2O + tridecanoyl-[ACP] => [ACP] + H+ + tridecylic acid  (cytosol)
   Genes: OLAH or FASN

14. MAR02253, EC 3.1.2.14, 2.3.1.85
   H2O + pentadecanoyl-[ACP] => [ACP] + H+ + pentadecylic acid  (cytosol)
   Genes: OLAH or FASN

15. MAR02258, EC 3.1.2.14, 2.3.1.85
   H2O + heptadecanoyl-[ACP] => [ACP] + H+ + margaric acid  (cytosol)
   Genes: OLAH or FASN

16. Fatty Acyl Coenzyme A Desaturase (N-C18:2CoA -> N-C18:3CoA) (MAR00145), EC 1.14.19.1
   H+ + linolenoyl-CoA + NADH + O2 => (6Z,9Z,12Z,15Z)-octadecatetraenoyl-CoA + 2 H2O + NAD+  (cytosol)
   Genes: FADS2 Closed in the default model.

17. Fatty-Acyl Coenzyme A Elongation (N-C20:4CoA) (MAR00745), EC 2.3.1.86
   (6Z,9Z,12Z,15Z)-octadecatetraenoyl-CoA + 5 H+ + malonyl-CoA + 4 NADPH + O2 => (8Z,11Z,14Z,17Z)-eicosatetraenoyl-CoA + CO2 + CoA + 3 H2O + 4 NADP+  (cytosol)
   Genes: ELOVL5 or ELOVL4 or ELOVL6 or ELOVL2
   Evidence: PMID 11138005, 15189125 Closed in the default model.

18. Fatty Acyl Coenzyme A Desaturase (N-C20:4CoA -> N-C20:5CoA) (MAR00186), EC 1.14.19.1
   (8Z,11Z,14Z,17Z)-eicosatetraenoyl-CoA + H+ + NADH + O2 => (5Z,8Z,11Z,14Z,17Z)-eicosapentaenoyl-CoA + 2 H2O + NAD+  (cytosol)
   Genes: FADS1

19. Fatty-Acyl Coenzyme A Elongation (N-C20:5CoA) (MAR00749), EC 2.3.1.86
   (5Z,8Z,11Z,14Z,17Z)-eicosapentaenoyl-CoA + 5 H+ + malonyl-CoA + 4 NADPH + O2 => (7Z,10Z,13Z,16Z,19Z)-docosapentaenoyl-CoA + CO2 + CoA + 3 H2O + 4 NADP+  (cytosol)
   Genes: ELOVL5 or ELOVL4 or ELOVL6 or ELOVL2
   Evidence: PMID 11138005, 15189125 Closed in the default model.

20. Fatty Acyl Coenzyme A Desaturase (N-C18:2CoA -> N-C18:3CoA) (MAR00152), EC 1.14.99.25
   H+ + linoleoyl-CoA + NADH + O2 => gamma-linolenoyl-CoA + 2 H2O + NAD+  (cytosol)
   Genes: FADS2 or FADS1 Closed in the default model.

21. Fatty-Acyl Coenzyme A Elongation (N-C18:3CoA) (MAR00743), EC 2.3.1.86
   gamma-linolenoyl-CoA + 5 H+ + malonyl-CoA + 4 NADPH + O2 => CO2 + CoA + dihomo-gamma-linolenoyl-CoA + 3 H2O + 4 NADP+  (cytosol)
   Genes: ELOVL5 or ELOVL4 or ELOVL6 or ELOVL2
   Evidence: PMID 11138005, 15189125 Closed in the default model.

22. Fatty Acyl Coenzyme A Desaturase (N-C20:3CoA -> N-C20:4CoA) (MAR00181), EC 1.14.19.1
   dihomo-gamma-linolenoyl-CoA + H+ + NADH + O2 => arachidonyl-CoA + 2 H2O + NAD+  (cytosol)
   Genes: FADS1

23. Fatty-Acyl Coenzyme A Elongation (N-C20:4CoA) (MAR00747), EC 2.3.1.86
   arachidonyl-CoA + 5 H+ + malonyl-CoA + 4 NADPH + O2 => (7Z,10Z,13Z,16Z)-docosatetraenoyl-CoA + CO2 + CoA + 3 H2O + 4 NADP+  (cytosol)
   Genes: ELOVL5 or ELOVL4 or ELOVL6 or ELOVL2
   Evidence: PMID 11138005, 15189125 Closed in the default model.

24. Fatty Acyl Coenzyme A Desaturase (N-C22:4CoA -> N-C22:5CoA) (MAR00205), EC 1.14.19.1
   H+ + NADH + O2 + (7Z,10Z,13Z,16Z)-docosatetraenoyl-CoA => (4Z,7Z,10Z,13Z,16Z)-docosapentaenoyl-CoA + 2 H2O + NAD+  (peroxisome)

25. Fatty Acyl Coenzyme A Desaturase (N-C22:5CoA -> N-C22:6CoA) (MAR00218), EC 1.14.19.1
   H+ + NADH + O2 + (7Z,10Z,13Z,16Z,19Z)-docosapentaenoyl-CoA => (4Z,7Z,10Z,13Z,16Z,19Z)-docosahexaenoyl-CoA + 2 H2O + NAD+  (peroxisome)

26. Fatty Acyl Coenzyme A Synthase (N-C8:0CoA), Lumped Reaction (MAR01036), EC 2.3.1.86
   acetyl-CoA + 9 H+ + 3 malonyl-CoA + 6 NADPH => 3 CO2 + 3 CoA + 3 H2O + 6 NADP+ + octanoyl-CoA  (cytosol)
   Genes: FASN
   Evidence: PMID 11756679, 15507492, 2669958

27. Fatty Acyl Coenzyme A Synthase (N-C10:0CoA) (MAR01012), EC 2.3.1.86
   3 H+ + malonyl-CoA + 2 NADPH + octanoyl-CoA => CO2 + CoA + decanoyl-CoA + H2O + 2 NADP+  (cytosol)
   Evidence: PMID 11756679, 15507492, 2669958 Closed in the default model.

28. Fatty-Acyl Coenzyme A Synthase (N-C12:0CoA) (MAR01019), EC 2.3.1.86
   decanoyl-CoA + 3 H+ + malonyl-CoA + 2 NADPH => CO2 + CoA + H2O + lauroyl-CoA + 2 NADP+  (cytosol)
   Evidence: PMID 11756679, 15507492 Closed in the default model.

29. Fatty-Acyl Coenzyme A Synthase (N-C14:0CoA) (MAR01024), EC 2.3.1.86
   3 H+ + lauroyl-CoA + malonyl-CoA + 2 NADPH => CO2 + CoA + H2O + myristoyl-CoA + 2 NADP+  (cytosol)
   Evidence: PMID 11756679, 15507492, 2669958 Closed in the default model.

30. Fatty-Acyl Coenzyme A Synthase (N-C16:0CoA) (MAR01031), EC 2.3.1.86
   3 H+ + malonyl-CoA + myristoyl-CoA + 2 NADPH => CO2 + CoA + H2O + 2 NADP+ + palmitoyl-CoA  (cytosol)
   Evidence: PMID 11756679, 15507492, 2669958 Closed in the default model.

31. Palmitoyl Coenzyme A Desaturase (N-C16:0CoA -> N-C16:1CoA) (MAR00144), EC 1.14.19.1
   H+ + NADH + O2 + palmitoyl-CoA => 2 H2O + NAD+ + palmitoleoyl-CoA  (cytosol)
   Genes: SCD
   Evidence: PMID 14967823

32. RE3241C (MAR03618), EC 2.3.1.16
   H+ + malonyl-CoA + palmitoleoyl-CoA => CO2 + CoA + 3-Oxo-Cis-9-Octadecenoyl Coenzyme A  (cytosol)
   Genes: ELOVL5 or ELOVL4 or ELOVL6 or ELOVL2
   Evidence: PMID 10970790 Closed in the default model.

33. RE3242C (MAR03620), EC 2.3.1.16
   H+ + NADPH + 3-Oxo-Cis-9-Octadecenoyl Coenzyme A => NADP+ + 3(S)-Hydroxy-Cis-9-Octadecenoyl Coenzyme A  (cytosol)
   Evidence: PMID 10970790 Closed in the default model.

34. RE3243C (MAR03623), EC 4.2.1.17
   3(S)-Hydroxy-Cis-9-Octadecenoyl Coenzyme A => H2O + Trans,Cis-2,9-Octadecadienoyl Coenzyme A  (cytosol)
   Evidence: PMID 10970790, 11567032, 2114179 Closed in the default model.

35. RE3244C (MAR03745), EC 5.1.99.4
   H+ + NADPH + Trans,Cis-2,9-Octadecadienoyl Coenzyme A => NADP+ + oleoyl-CoA  (cytosol)
   Evidence: PMID 10970790 Closed in the default model.

36. Fatty Acyl Coenzyme A Desaturase (N-C18:1CoA -> N-C18:2CoA) (MAR00149), EC 1.14.99.25
   H+ + NADH + O2 + oleoyl-CoA => (6Z,9Z)-octadecadienoyl-CoA + 2 H2O + NAD+  (cytosol)
   Genes: FADS2 Closed in the default model.

37. Fatty-Acyl Coenzyme A Synthase (N-C18:0CoA) (MAR01032), EC 2.3.1.86
   3 H+ + malonyl-CoA + 2 NADPH + palmitoyl-CoA => CO2 + CoA + H2O + 2 NADP+ + stearoyl-CoA  (cytosol)
   Evidence: PMID 11756679, 15507492, 2669958 Closed in the default model.

38. Stearoyl Coenzyme A Desaturase (N-C18:0CoA -> N-C18:1CoA) (MAR00146), EC 1.14.19.1
   H+ + NADH + O2 + stearoyl-CoA => 2 H2O + NAD+ + oleoyl-CoA  (cytosol)
   Genes: SCD
   Evidence: PMID 14967823

39. Stearoyl Coenzyme A Desaturase (N-C18:0CoA -> N-C18:1CoA) (MAR00147), EC 1.14.19.1
   H+ + NADH + O2 + stearoyl-CoA => 2 H2O + NAD+ + 11-Octadecenoyl Coenzyme A  (cytosol)
   Genes: SCD
   Evidence: PMID 14967823

40. Fatty Acyl Coenzyme A Desaturase (N-C18:1CoA -> N-C18:2CoA) (MAR00150), EC 1.14.19.1
   H+ + NADH + O2 + 11-Octadecenoyl Coenzyme A => (6Z,9Z)-octadecadienoyl-CoA + 2 H2O + NAD+  (cytosol)
   Genes: FADS2 Closed in the default model.

41. Stearoyl Coenzyme A Desaturase (N-C18:0CoA -> N-C18:1CoA) (MAR00148), EC 1.14.19.1
   H+ + NADH + O2 + stearoyl-CoA => (2E)-octadecenoyl-CoA + 2 H2O + NAD+  (cytosol)
   Genes: SCD
   Evidence: PMID 14967823

42. Fatty Acyl Coenzyme A Desaturase (N-C18:1CoA -> N-C18:2CoA) (MAR00151), EC 1.14.99.25
   (2E)-octadecenoyl-CoA + H+ + NADH + O2 => (6Z,9Z)-octadecadienoyl-CoA + 2 H2O + NAD+  (cytosol)
   Genes: FADS2 Closed in the default model.

43. Desaturation of Myristic Acid to 9-Tetradecenoic Acid (MAR09938), EC 1.14.19.1
   H+ + myristoyl-CoA + NADH + O2 => 2 H2O + NAD+ + Tetradecenoyl Coenzyme A (N-C14:1)  (cytosol)
   Genes: FADS2 Closed in the default model.

44. B-Ketoacyl Synthetase (Palmitate, N-C16:0) (MAR01471), EC 2.3.1.85
   acetyl-CoA + 20 H+ + 7 malonyl-CoA + 14 NADPH => 7 CO2 + 8 CoA + 6 H2O + 14 NADP+ + palmitate  (cytosol)
   Evidence: PMID 11756679, 15507492, 2669958 Closed in the default model.

45. (3R)-3-Hydroxytetradecanoyl-[Acyl-Carrier-Protein]:NADP+ Oxidoreductase Fatty Acid Biosynthesis (MAR02185), EC 2.3.1.85
   HMA + NADP+ => 3-oxotetradecanoyl-[ACP] + H+ + NADPH  (cytosol)
   Genes: FASN
   Evidence: PMID 11750882, 4452359, 6137188, 7567999, 7834997, 8962082

46. RE0569E (MAR02494)
   H+ + malonyl-CoA + eicosanoyl-CoA => CO2 + CoA + 3-oxodocosanoyl-CoA  (extracellular)
   Genes: LOXL2
   Evidence: PMID 10479480 Closed in the default model.

47. RE3241R (MAR03619), EC 2.3.1.16
   H+ + malonyl-CoA + palmitoleoyl-CoA => CO2 + CoA + 3-Oxo-Cis-9-Octadecenoyl Coenzyme A  (endoplasmic reticulum)
   Genes: ELOVL5 or ELOVL1 or ELOVL6 or ELOVL2
   Evidence: PMID 10970790

48. RE3242R (MAR03621), EC 4.2.1.17
   H+ + NADPH + 3-Oxo-Cis-9-Octadecenoyl Coenzyme A <=> NADP+ + 3(S)-Hydroxy-Cis-9-Octadecenoyl Coenzyme A  (endoplasmic reticulum)
   Genes: ELOVL1
   Evidence: PMID 10970790

49. RE3243R (MAR03624), EC 4.2.1.17
   3(S)-Hydroxy-Cis-9-Octadecenoyl Coenzyme A <=> H2O + Trans,Cis-2,9-Octadecadienoyl Coenzyme A  (endoplasmic reticulum)
   Genes: ELOVL1
   Evidence: PMID 10970790, 11567032, 2114179

50. RE3244R (MAR03749)
   H+ + NADPH + Trans,Cis-2,9-Octadecadienoyl Coenzyme A <=> NADP+ + oleoyl-CoA  (endoplasmic reticulum)
   Genes: ELOVL1
   Evidence: PMID 10970790

51. RE3224R (MAR03604)
   H+ + malonyl-CoA + oleoyl-CoA => CO2 + CoA + 3-oxo-11-cis-eicosenoyl-CoA  (endoplasmic reticulum)
   Genes: ELOVL5 or ELOVL1 or ELOVL6 or ELOVL2
   Evidence: PMID 10970790

52. RE3227R (MAR03607)
   H+ + NADPH + 3-oxo-11-cis-eicosenoyl-CoA <=> NADP+ + 3(S)-hydroxy-11-cis-eicosenoyl-CoA  (endoplasmic reticulum)
   Genes: ELOVL1
   Evidence: PMID 10970790

53. RE3228R (MAR03608)
   3(S)-hydroxy-11-cis-eicosenoyl-CoA <=> H2O + trans,cis-2,11-eicosadienoyl-CoA  (endoplasmic reticulum)
   Genes: ELOVL1
   Evidence: PMID 10970790

54. RE3229R (MAR03609)
   H+ + NADPH + trans,cis-2,11-eicosadienoyl-CoA <=> (11Z)-eicosenoyl-CoA + NADP+  (endoplasmic reticulum)
   Genes: ELOVL1
   Evidence: PMID 10970790

55. RE3225R (MAR03605)
   (11Z)-eicosenoyl-CoA + H+ + malonyl-CoA => CO2 + CoA + 3-oxo-13cis-docosenoyl-CoA  (endoplasmic reticulum)
   Genes: ELOVL5 or ELOVL1 or ELOVL6 or ELOVL2
   Evidence: PMID 10970790

56. RE3230R (MAR03610)
   H+ + NADPH + 3-oxo-13cis-docosenoyl-CoA <=> NADP+ + 3(S)-hydroxy-13-cis-docosenoyl-CoA  (endoplasmic reticulum)
   Genes: ELOVL1
   Evidence: PMID 10970790

57. RE3231R (MAR03611)
   3(S)-hydroxy-13-cis-docosenoyl-CoA <=> H2O + trans,cis-2,13-docosadienoyl-CoA  (endoplasmic reticulum)
   Genes: ELOVL1
   Evidence: PMID 10970790

58. RE3232R (MAR03612)
   H+ + NADPH + trans,cis-2,13-docosadienoyl-CoA <=> (13Z)-docosenoyl-CoA + NADP+  (endoplasmic reticulum)
   Genes: ELOVL1
   Evidence: PMID 10970790

59. RE3226R (MAR03606)
   (13Z)-docosenoyl-CoA + H+ + malonyl-CoA => CO2 + CoA + 3-oxo-cis-15-tetracosaenoyl-CoA  (endoplasmic reticulum)
   Genes: ELOVL5 or ELOVL1 or ELOVL6 or ELOVL2
   Evidence: PMID 10970790

60. RE3234R (MAR03615), EC 1.1.1.35
   H+ + NADPH + 3-oxo-cis-15-tetracosaenoyl-CoA <=> NADP+ + 3(S)-hydroxy-cis-15-tetracosaenoyl-CoA  (endoplasmic reticulum)
   Genes: ELOVL1
   Evidence: PMID 10970790

61. RE3235R (MAR03616), EC 1.1.1.35
   3(S)-hydroxy-cis-15-tetracosaenoyl-CoA <=> H2O + trans,cis-2,15-tetracosadienoyl-CoA  (endoplasmic reticulum)
   Genes: ELOVL1
   Evidence: PMID 10970790

62. RE3236R (MAR03617)
   H+ + NADPH + trans,cis-2,15-tetracosadienoyl-CoA <=> (15Z)-tetracosenoyl-CoA + NADP+  (endoplasmic reticulum)
   Genes: ELOVL1
   Evidence: PMID 10970790

Genes: ACOT7, ACOT2, PPT1, BAAT, ACOT4, ACOT1, ACOT6, PPT2, EGFL8, FASN, MCAT, OLAH, SCD, FADS2, FADS1, ELOVL5, ELOVL4, ELOVL6, ELOVL2, OXSM, LOXL2, ELOVL1